# Phenylalanine, tyrosine and tryptophan biosynthesis - Desulfuromonas sp. AOP6
KEGG pathway dep00400
Organism: Desulfuromonas sp. AOP6 (Prokaryotes > Bacteria > Thermodesulfobacteriota > Desulfuromonas)
Projected from a reference pathway through KEGG orthologs, so not all of it need apply to this organism.
Class: Metabolism > Amino acid metabolism

Shikimate pathway, phosphoenolpyruvate + erythrose-4P => chorismate (module M00022, complete in this genome)
1. Phosphoenolpyruvate + D-Erythrose 4-phosphate => 2-Dehydro-3-deoxy-D-arabino-heptonate 7-phosphate. Phosphoenolpyruvate + D-Erythrose 4-phosphate + H2O <=> 2-Dehydro-3-deoxy-D-arabino-heptonate 7-phosphate + Orthophosphate (R01826, EC 2.5.1.54). Catalysed by 3-deoxy-7-phosphoheptulonate synthase: aroF (AOP6_0741); 3-deoxy-7-phosphoheptulonate synthase: aroG-1 (AOP6_0615), aroG-2 (AOP6_2916).
2. 2-Dehydro-3-deoxy-D-arabino-heptonate 7-phosphate => 3-Dehydroquinate. 2-Dehydro-3-deoxy-D-arabino-heptonate 7-phosphate <=> 3-Dehydroquinate + Orthophosphate (R03083, EC 4.2.3.4). Catalysed by 3-dehydroquinate synthase: aroB (AOP6_1982).
3. 3-Dehydroquinate <=> 3-Dehydroshikimate. 3-Dehydroquinate <=> 3-Dehydroshikimate + H2O (R03084, EC 4.2.1.10). Catalysed by 3-dehydroquinate dehydratase II: aroQ (AOP6_1979).
4. 3-Dehydroshikimate <=> Shikimate. Shikimate + NADP+ <=> 3-Dehydroshikimate + NADPH + H+ (R02413, EC 1.1.1.25). Catalysed by shikimate dehydrogenase: aroE (AOP6_2008).
5. Shikimate => Shikimate 3-phosphate. ATP + Shikimate <=> ADP + Shikimate 3-phosphate (R02412, EC 2.7.1.71). Catalysed by shikimate kinase: aroK (AOP6_1983).
6. Shikimate 3-phosphate <=> 5-O-(1-Carboxyvinyl)-3-phosphoshikimate. Phosphoenolpyruvate + Shikimate 3-phosphate <=> Orthophosphate + 5-O-(1-Carboxyvinyl)-3-phosphoshikimate (R03460, EC 2.5.1.19). Catalysed by 3-phosphoshikimate 1-carboxyvinyltransferase: aroA (AOP6_1420).
7. 5-O-(1-Carboxyvinyl)-3-phosphoshikimate => Chorismate. 5-O-(1-Carboxyvinyl)-3-phosphoshikimate <=> Chorismate + Orthophosphate (R01714, EC 4.2.3.5). Catalysed by chorismate synthase: aroC (AOP6_2372).

Tryptophan biosynthesis, chorismate => tryptophan (module M00023, partly present)
1. Chorismate => Anthranilate. Chorismate + Ammonia <=> Anthranilate + Pyruvate + H2O (R00985, EC 4.1.3.27). Catalysed by anthranilate synthase component I: trpE (AOP6_2223); anthranilate synthase component II: trpG (AOP6_2222). Alternatively: Chorismate + L-Glutamine <=> Anthranilate + Pyruvate + L-Glutamate (R00986, EC 4.1.3.27). Catalysed by anthranilate synthase component I: trpE; anthranilate synthase component II: trpG.
2. Anthranilate <=> N-(5-Phospho-D-ribosyl)anthranilate. N-(5-Phospho-D-ribosyl)anthranilate + Diphosphate <=> Anthranilate + 5-Phospho-alpha-D-ribose 1-diphosphate (R01073, EC 2.4.2.18). Catalysed by anthranilate phosphoribosyltransferase: trpD (AOP6_2221).
3. N-(5-Phospho-D-ribosyl)anthranilate <=> 1-(2-Carboxyphenylamino)-1-deoxy-D-ribulose 5-phosphate. Reaction R03509. No gene is listed for this step.
4. 1-(2-Carboxyphenylamino)-1-deoxy-D-ribulose 5-phosphate <=> Indoleglycerol phosphate. 1-(2-Carboxyphenylamino)-1-deoxy-D-ribulose 5-phosphate <=> Indoleglycerol phosphate + CO2 + H2O (R03508, EC 4.1.1.48). Catalysed by indole-3-glycerol phosphate synthase: trpC (AOP6_2220).
5. Indoleglycerol phosphate <=> L-Tryptophan. L-Serine + Indoleglycerol phosphate <=> L-Tryptophan + D-Glyceraldehyde 3-phosphate + H2O (R02722, EC 4.2.1.20). Catalysed by tryptophan synthase alpha chain: trpA (AOP6_2213); tryptophan synthase beta chain: trpB_1 (AOP6_2216); tryptophan synthase beta chain: trpB_2 (AOP6_2219).

Phenylalanine biosynthesis, chorismate => phenylpyruvate => phenylalanine (module M00024, partly present)
1. Chorismate <=> Prephenate (R01715, EC 5.4.99.5). Catalysed by chorismate mutase: AOP6_1482; chorismate mutase / prephenate dehydratase: pheA (AOP6_1418).
2. Prephenate => Phenylpyruvate. Prephenate <=> Phenylpyruvate + H2O + CO2 (R01373, EC 4.2.1.51). Catalysed by chorismate mutase / prephenate dehydratase: pheA.
3. Phenylpyruvate <=> L-Phenylalanine. L-Phenylalanine + 2-Oxoglutarate <=> Phenylpyruvate + L-Glutamate (R00694, EC 2.6.1.1, 2.6.1.9). Catalysed by histidinol-phosphate aminotransferase: hisC (AOP6_0164); aspartate aminotransferase: AOP6_1417.

Tyrosine biosynthesis, chorismate => HPP => tyrosine (module M00025, partly present)
1. Chorismate <=> Prephenate. Reaction R01715 (AOP6_1482, pheA), as in step 1 of module M00024.
2. Prephenate <=> 3-(4-Hydroxyphenyl)pyruvate. Prephenate + NAD+ <=> 3-(4-Hydroxyphenyl)pyruvate + CO2 + NADH + H+ (R01728, EC 1.3.1.12). Catalysed by prephenate dehydrogenase: tyrA (AOP6_1419).
3. 3-(4-Hydroxyphenyl)pyruvate <=> L-Tyrosine. L-Tyrosine + 2-Oxoglutarate <=> 3-(4-Hydroxyphenyl)pyruvate + L-Glutamate (R00734, EC 2.6.1.1, 2.6.1.9). Catalysed by histidinol-phosphate aminotransferase: hisC; aspartate aminotransferase: AOP6_1417.

Further reactions
  L-Arogenate => L-Phenylalanine. L-Arogenate <=> L-Phenylalanine + H2O + CO2 (R00691, EC 4.2.1.51). Catalysed by chorismate mutase / prephenate dehydratase: pheA.
  Indoleglycerol phosphate <=> Indole. Indoleglycerol phosphate <=> Indole + D-Glyceraldehyde 3-phosphate (R02340, EC 4.2.1.20). Catalysed by tryptophan synthase alpha chain: trpA; tryptophan synthase beta chain: trpB_1; tryptophan synthase beta chain: trpB_2.
  Indole => L-Tryptophan. L-Serine + Indole <=> L-Tryptophan + H2O (R00674, EC 4.2.1.20). Catalysed by tryptophan synthase alpha chain: trpA; tryptophan synthase beta chain: trpB_1; tryptophan synthase beta chain: trpB_2.

Modules complete in this genome
  Shikimate pathway, phosphoenolpyruvate + erythrose-4P => chorismate (M00022)
